Butanoate metabolism in Chlamydophila pneumoniae CWL029
Subsystem of Path2Models BMID000000141287, a genome-scale metabolic model of Chlamydophila pneumoniae CWL029. It holds 5 reactions and 7 genes.
The model assigns no subsystems; reactions are grouped by the KEGG pathway of their KEGG reaction, so a group may be only a fragment of its pathway. Arrows are two-way because the pipeline did not curate directions.

1. Succinate:ubiquinone oxidoreductase, EC 1.3.5.1
   succinate(2-) + Ubiquinone <-> Ubiquinol + fumarate(2-)  (intracellular)
   Genes: CPn0788 or CPn0789 or CPn0790

2. butanal:NADP+ oxidoreductase (CoA-acylating), EC 1.2.1.10, 1.2.1.57
   H(+) + butanoyl-CoA + NADPH <-> butanal + CoA + NADP(+)  (intracellular)

3. R03545, EC 1.1.1.-
   H(+) + butanal + NADPH <-> butan-1-ol + NADP(+)  (intracellular)

4. Acetyl-CoA:formate C-acetyltransferase, EC 1.97.1.4, 2.3.1.54
   CoA + pyruvate <-> acetyl-CoA(4-) + formate  (intracellular)
   Genes: CPn0304 or CPn0305 or CPn0306 or CPn0833

5. pyruvate:ferredoxin 2-oxidoreductase (CoA-acetylating), EC 1.2.7.-, 1.2.7.1
   H(+) + CO(2) + reduced ferredoxin + acetyl-CoA(4-) <-> CoA + oxidized ferredoxin + pyruvate  (intracellular)
   Genes: CPn0304 or CPn0305 or CPn0306 or CPn0833